Pathway: Nucleotide metabolism - Saccharolobus islandicus HVE10/4
KEGG pathway sih01232
Organism: Saccharolobus islandicus HVE10/4 (Prokaryotes > Archaea > Thermoproteota > Saccharolobus)
Projected from a reference pathway through KEGG orthologs, so not all of it need apply to this organism.
Class: Pathway map

## Deoxyribonucleotide biosynthesis, ADP/GDP/CDP/UDP => dATP/dGTP/dCTP/dUTP (module M00053, complete in this genome)
1. ADP => dADP. dADP + Thioredoxin disulfide + H2O <=> Thioredoxin + ADP (R02017, EC 1.17.4.1). Catalysed by ribonucleoside-diphosphate reductase alpha chain: SiH_1238; ribonucleoside-diphosphate reductase beta chain: SiH_0296.
2. dADP <=> dATP. ATP + dADP <=> ADP + dATP (R01137, EC 2.7.4.6). Catalysed by nucleoside-diphosphate kinase: SiH_1845.
3. New starting compound: GDP => dGDP. dGDP + Thioredoxin disulfide + H2O <=> GDP + Thioredoxin (R02019, EC 1.17.4.1). Catalysed by ribonucleoside-diphosphate reductase alpha chain: SiH_1238; ribonucleoside-diphosphate reductase beta chain: SiH_0296.
4. dGDP <=> dGTP. ATP + dGDP <=> ADP + dGTP (R01857, EC 2.7.4.6). Catalysed by nucleoside-diphosphate kinase: SiH_1845.
5. New starting compound: CDP => dCDP. dCDP + Thioredoxin disulfide + H2O <=> Thioredoxin + CDP (R02024, EC 1.17.4.1). Catalysed by ribonucleoside-diphosphate reductase alpha chain: SiH_1238; ribonucleoside-diphosphate reductase beta chain: SiH_0296.
6. dCDP <=> dCTP. ATP + dCDP <=> ADP + dCTP (R02326, EC 2.7.4.6). Catalysed by nucleoside-diphosphate kinase: SiH_1845.
7. New starting compound: UDP <=> dUDP. dUDP + Thioredoxin disulfide + H2O <=> Thioredoxin + UDP (R02018, EC 1.17.4.1). Catalysed by ribonucleoside-diphosphate reductase alpha chain: SiH_1238; ribonucleoside-diphosphate reductase beta chain: SiH_0296.
8. dUDP <=> dUTP. ATP + dUDP <=> ADP + dUTP (R02331, EC 2.7.4.6). Catalysed by nucleoside-diphosphate kinase: SiH_1845.

## Pyrimidine ribonucleotide biosynthesis, UMP => UDP/UTP,CDP/CTP (module M00052, complete in this genome)
1. UMP <=> UDP. ATP + UMP <=> ADP + UDP (R00158, EC 2.7.4.22). Catalysed by uridylate kinase: SiH_1192.
2. UDP <=> UTP. ATP + UDP <=> ADP + UTP (R00156, EC 2.7.4.6). Catalysed by nucleoside-diphosphate kinase: SiH_1845.
3. UTP => CTP. ATP + UTP + Ammonia <=> ADP + Orthophosphate + CTP (R00571, EC 6.3.4.2). Catalysed by CTP synthase: SiH_1877. Alternatively: ATP + UTP + L-Glutamine + H2O <=> ADP + Orthophosphate + CTP + L-Glutamate (R00573, EC 6.3.4.2). Catalysed by CTP synthase: SiH_1877.
4. CTP <=> CDP. ATP + CDP <=> ADP + CTP (R00570, EC 2.7.4.6). Catalysed by nucleoside-diphosphate kinase: SiH_1845.

## Adenine ribonucleotide biosynthesis, IMP => ADP,ATP (module M00049, complete in this genome)
1. IMP => N6-(1,2-Dicarboxyethyl)-AMP. GTP + IMP + L-Aspartate <=> GDP + Orthophosphate + N6-(1,2-Dicarboxyethyl)-AMP (R01135, EC 6.3.4.4). Catalysed by adenylosuccinate synthase: SiH_1833.
2. N6-(1,2-Dicarboxyethyl)-AMP => AMP. N6-(1,2-Dicarboxyethyl)-AMP <=> Fumarate + AMP (R01083, EC 4.3.2.2). Catalysed by adenylosuccinate lyase: SiH_1835.
3. AMP <=> ADP. ATP + AMP <=> 2 ADP (R00127, EC 2.7.4.3). Catalysed by adenylate kinase: SiH_1390; adenylate kinase: SiH_1618.
4. ADP <=> ATP. ATP + NDP <=> ADP + Nucleoside triphosphate (R00331, EC 2.7.4.6). Catalysed by nucleoside-diphosphate kinase: SiH_1845.

## Pyrimidine deoxyribonucleotide biosynthesis, UDP => dTTP (module M00938, partly present)
1. UDP <=> dUDP. Reaction R02018 (SiH_1238, SiH_0296), as in step 7 of module M00053.
2. dUDP <=> dUTP. Reaction R02331 (SiH_1845), as in step 8 of module M00053.
3. dUTP => dUMP. Reaction R02100. No gene is listed for this step.
4. dUMP => dTMP. 5,10-Methylenetetrahydrofolate + dUMP + NADPH + H+ <=> Tetrahydrofolate + dTMP + NADP+ (R06613, EC 2.1.1.148). Catalysed by thymidylate synthase (FAD): SiH_1756.
5. dTMP => dTDP. ATP + dTMP <=> ADP + dTDP (R02094, EC 2.7.4.9). Catalysed by dTMP kinase: SiH_0368, SiH_0369, SiH_1305.
6. dTDP <=> dTTP. ATP + dTDP <=> ADP + dTTP (R02093, EC 2.7.4.6). Catalysed by nucleoside-diphosphate kinase: SiH_1845.

## Guanine ribonucleotide biosynthesis, IMP => GDP,GTP (module M00050, partly present)
1. IMP => Xanthosine 5'-phosphate. Reaction R01130. No gene is listed for this step.
2. Xanthosine 5'-phosphate => GMP. ATP + Xanthosine 5'-phosphate + Ammonia <=> AMP + Diphosphate + GMP (R01230, EC 6.3.5.2). Catalysed by GMP synthase (glutamine-hydrolysing): SiH_0246, SiH_2080. Alternatively: ATP + Xanthosine 5'-phosphate + L-Glutamine + H2O <=> AMP + Diphosphate + GMP + L-Glutamate (R01231, EC 6.3.5.2). Catalysed by GMP synthase (glutamine-hydrolysing): SiH_0246, SiH_2080.
3. GMP <=> GDP. Reaction R00332. No gene is listed for this step.
4. GDP <=> GTP. ATP + GDP <=> ADP + GTP (R00330, EC 2.7.4.6). Catalysed by nucleoside-diphosphate kinase: SiH_1845.

## Further reactions
- Cytosine => Uracil. Cytosine + H2O <=> Uracil + Ammonia (R00974, EC 3.5.4.1). Catalysed by cytosine/creatinine deaminase: SiH_2490.
- Uracil => UMP. UMP + Diphosphate <=> Uracil + 5-Phospho-alpha-D-ribose 1-diphosphate (R00966, EC 2.4.2.9). Catalysed by uracil phosphoribosyltransferase: SiH_1842.
- CMP <=> CDP. ATP + CMP <=> ADP + CDP (R00512, EC 2.7.4.25). Catalysed by CMP/dCMP kinase: SiH_1393.
- dUMP => dUDP. ATP + dUMP <=> ADP + dUDP (R02098, EC 2.7.4.9). Catalysed by dTMP kinase: SiH_0368, SiH_0369, SiH_1305.
- dCMP <=> dCDP. ATP + dCMP <=> ADP + dCDP (R01665, EC 2.7.4.25). Catalysed by CMP/dCMP kinase: SiH_1393.
- dCTP => dUTP. dCTP + H2O <=> dUTP + Ammonia (R02325, EC 3.5.4.13). Catalysed by dCTP deaminase: SiH_1889, SiH_2338.
- ATP => ADP. ATP + H2O <=> ADP + Orthophosphate (R00086, EC 3.6.1.15). Catalysed by nucleoside-triphosphatase: SiH_2746.
- XTP => Xanthosine 5'-phosphate. XTP + H2O <=> Xanthosine 5'-phosphate + Diphosphate (R02720, EC 3.6.1.66). Catalysed by XTP/dITP diphosphohydrolase: SiH_1650.
- dIDP <=> dITP. ATP + dIDP <=> ADP + dITP (R03530, EC 2.7.4.6). Catalysed by nucleoside-diphosphate kinase: SiH_1845.
- dITP => 2'-Deoxyinosine 5'-phosphate. dITP + H2O <=> 2'-Deoxyinosine 5'-phosphate + Diphosphate (R03531, EC 3.6.1.66). Catalysed by XTP/dITP diphosphohydrolase: SiH_1650.
- XTP => XDP. XTP + H2O <=> XDP + Orthophosphate (R12589, EC 3.6.1.73). Catalysed by inosine/xanthosine triphosphatase: SiH_0048.
- ITP => IDP. ITP + H2O <=> IDP + Orthophosphate (R00719, EC 3.6.1.73). Catalysed by inosine/xanthosine triphosphatase: SiH_0048.
- IDP <=> ITP. ATP + IDP <=> ADP + ITP (R00722, EC 2.7.4.6). Catalysed by nucleoside-diphosphate kinase: SiH_1845.
- dAMP <=> dADP. ATP + dAMP <=> ADP + dADP (R01547, EC 2.7.4.3). Catalysed by adenylate kinase: SiH_1390; adenylate kinase: SiH_1618.

## Modules complete in this genome
- Adenine ribonucleotide biosynthesis, IMP => ADP,ATP (M00049)
- Pyrimidine ribonucleotide biosynthesis, UMP => UDP/UTP,CDP/CTP (M00052)
- Deoxyribonucleotide biosynthesis, ADP/GDP/CDP/UDP => dATP/dGTP/dCTP/dUTP (M00053)
